Cardiolipin Biosynthesis CL(22:6(4Z,7Z,10Z,13Z,16Z,19Z)/16:1(9Z)/22:6(4Z,7Z,10Z,13Z,16Z,19Z)/18:2(9Z,12Z)) (SMP0080366, PW081382)

Organism: Bos taurus
Category: Metabolic

Steps:
1. NADH + Dihydroxyacetone phosphate + Hydrogen Ion => NAD + Glycerol 3-phosphate; catalyst: Glycerol-3-phosphate dehydrogenase [NAD(+)], cytoplasmic (GPD1)
2. Docosahexaenoyl-CoA + Glycerol 3-phosphate => Coenzyme A + LPA(22:6(4Z,7Z,10Z,13Z,16Z,19Z)/0:0); catalyst: Dihydroxyacetone phosphate acyltransferase (GNPAT)
3. LPA(22:6(4Z,7Z,10Z,13Z,16Z,19Z)/0:0) + Palmitoleyl-CoA => Coenzyme A + PA(22:6(4Z,7Z,10Z,13Z,16Z,19Z)/16:1(9Z)); catalyst: 1-acyl-sn-glycerol-3-phosphate acyltransferase delta (AGPAT4)
4. Transport: PA(22:6(4Z,7Z,10Z,13Z,16Z,19Z)/16:1(9Z)) [Mitochondrial Outer Membrane] => PA(22:6(4Z,7Z,10Z,13Z,16Z,19Z)/16:1(9Z)) [Mitochondrial Inner Membrane]
5. Cytidine triphosphate + PA(22:6(4Z,7Z,10Z,13Z,16Z,19Z)/16:1(9Z)) => Pyrophosphate + CDP-DG(22:6(4Z,7Z,10Z,13Z,16Z,19Z)/16:1(9Z)); catalyst: Phosphatidate cytidylyltransferase 2 (CDS2); EC 2.7.7.41
6. Glycerol 3-phosphate + CDP-DG(22:6(4Z,7Z,10Z,13Z,16Z,19Z)/16:1(9Z)) => Cytidine monophosphate + PGP(22:6(4Z,7Z,10Z,13Z,16Z,19Z)/16:1(9Z)); catalyst: CDP-diacylglycerol--glycerol-3-phosphate 3-phosphatidyltransferase, mitochondrial (PGS1); EC 2.7.8.5
7. PGP(22:6(4Z,7Z,10Z,13Z,16Z,19Z)/16:1(9Z)) + Water => PG(22:6(4Z,7Z,10Z,13Z,16Z,19Z)/16:1(9Z)) + Phosphate; catalyst: Protein tyrosine phosphatase, mitochondrial 1 (PTPMT1)
8. PG(22:6(4Z,7Z,10Z,13Z,16Z,19Z)/16:1(9Z)) + CDP-DG(22:6(4Z,7Z,10Z,13Z,16Z,19Z)/18:2(9Z,12Z)) => Cytidine monophosphate + CL(22:6(4Z,7Z,10Z,13Z,16Z,19Z)/16:1(9Z)/22:6(4Z,7Z,10Z,13Z,16Z,19Z)/18:2(9Z,12Z)); catalyst: CRLS1 protein (CRLS1)

Linked pathways:
Glycolysis via Dihydroxyacetone phosphate

Proteins:
Glycerol-3-phosphate dehydrogenase [NAD(+)], cytoplasmic (GPD1, Q5EA88); Phosphatidate cytidylyltransferase 2 (CDS2, A0JNC1); Dihydroxyacetone phosphate acyltransferase (GNPAT, A4IF87); CDP-diacylglycerol--glycerol-3-phosphate 3-phosphatidyltransferase, mitochondrial (PGS1, Q2KJ28); CRLS1 protein (CRLS1, A5PJS7); Protein tyrosine phosphatase, mitochondrial 1 (PTPMT1, Q2NKZ7); 1-acyl-sn-glycerol-3-phosphate acyltransferase delta (AGPAT4, Q5E9R2)

Metabolites:
CDP-DG(22:6(4Z,7Z,10Z,13Z,16Z,19Z)/16:1(9Z)); CDP-DG(22:6(4Z,7Z,10Z,13Z,16Z,19Z)/18:2(9Z,12Z)); CL(22:6(4Z,7Z,10Z,13Z,16Z,19Z)/16:1(9Z)/22:6(4Z,7Z,10Z,13Z,16Z,19Z)/18:2(9Z,12Z)); Coenzyme A; Cytidine monophosphate; Cytidine triphosphate; Dihydroxyacetone phosphate; Docosahexaenoyl-CoA; Glycerol 3-phosphate; Hydrogen Ion; LPA(22:6(4Z,7Z,10Z,13Z,16Z,19Z)/0:0); NAD; NADH; PA(22:6(4Z,7Z,10Z,13Z,16Z,19Z)/16:1(9Z)); PG(22:6(4Z,7Z,10Z,13Z,16Z,19Z)/16:1(9Z)); PGP(22:6(4Z,7Z,10Z,13Z,16Z,19Z)/16:1(9Z)); Palmitoleyl-CoA; Phosphate; Pyrophosphate; Water

Description:
Cardiolipin (CL) is an important component of the inner mitochondrial membrane where it constitutes about 20% of the total lipid composition. It is essential for the optimal function of numerous enzymes that are involved in mitochondrial energy metabolism. (Wikipedia) Cardiolipin biosynthesis occurs mainly in the mitochondria, but there also exists an alternative synthesis route for CDP-diacylglycerol that takes place in the endoplasmic reticulum. This second route may supplement this pathway. All membrane-localized enzymes are coloured dark green in the image. First, dihydroxyacetone phosphate (or glycerone phosphate) from glycolysis is used by the cytosolic enzyme glycerol-3-phosphate dehydrogenase [NAD(+)] to synthesize sn-glycerol 3-phosphate. Second, the mitochondrial outer membrane enzyme glycerol-3-phosphate acyltransferase esterifies an acyl-group to the sn-1 position of sn-glycerol 3-phosphate to form 1-acyl-sn-glycerol 3-phosphate (lysophosphatidic acid or LPA). Third, the enzyme 1-acyl-sn-glycerol-3-phosphate acyltransferase converts LPA into phosphatidic acid (PA or 1,2-diacyl-sn-glycerol 3-phosphate) by esterifying an acyl-group to the sn-2 position of the glycerol backbone. PA is then transferred to the inner mitochondrial membrane to continue cardiolipin synthesis. Fourth, magnesium-dependent phosphatidate cytidylyltransferase catalyzes the conversion of PA into CDP-diacylglycerol. Fifth, CDP-diacylglycerol--glycerol-3-phosphate 3-phosphatidyltransferase synthesizes phosphatidylglycerophosphate (PGP). Sixth, phosphatidylglycerophosphatase and protein-tyrosine phosphatase dephosphorylates PGP to form phosphatidylglycerol (PG). Last, cardiolipin synthase catalyzes the synthesis of cardiolipin by transferring a phosphatidyl group from a second CDP-diacylglycerol to PG. It requires a divalent metal cation cofactor.